AGORA2 Escherichia coli 2534 86: Geraniol degradation
Organism: Escherichia coli 2534 86
4 reactions and 9 genes.

1. geranyl-diphosphate diphosphate-lyase [(3R)-linalool-forming]
   Geranyl diphosphate + Water <=> (3R)-Linalool + Diphosphate  (cytosol)
   Genes: WP_000424181.1 or EC253486_RS17795

2. geranial:NAD+ oxidoreductase
   Water + Nicotinamide adenine dinucleotide + trans-Citral <=> Geranic acid + 2 proton + Nicotinamide adenine dinucleotide - reduced  (cytosol)
   Genes: WP_001289165.1 or WP_000799956.1 or EC253486_RS04330

3. 3-hydroxy-5-methylhex-4-enoyl-CoA:NAD+ oxidoreductase
   3-Hydroxy-5-methylhex-4-enoyl-CoA + Nicotinamide adenine dinucleotide <=> 5-Methyl-3-oxo-4-hexenoyl-CoA + proton + Nicotinamide adenine dinucleotide - reduced  (cytosol)
   Genes: EC253486_RS02200 or EC253486_RS09690

4. 3-hydroxy-3-(4-methylpent-3-en-1-yl)glutaryl-CoA acetate-lyase
   3-Hydroxy-3-(4-methylpent-3-en-1-yl)glutaryl-CoA <=> 7-Methyl-3-oxo-6-octenoyl-CoA + Acetate  (cytosol)
   Genes: EC253486_RS05255 or WP_000224716.1